Pathway: Alanine, aspartate and glutamate metabolism - Campylobacter lari RM16701
KEGG pathway clr00250
Organism: Campylobacter lari RM16701 (Prokaryotes > Bacteria > Campylobacterota > Campylobacter)
Derived from the reference map by orthology, which does not show that the pathway is active here.
Class: Metabolism > Amino acid metabolism

Reactions:
- L-Glutamate <=> Ammonia + 2-Oxoglutarate. L-Glutamate + NADP+ + H2O <=> 2-Oxoglutarate + Ammonia + NADPH + H+ (R00248, EC 1.4.1.4). Catalysed by glutamate dehydrogenase (NADP+): gdhA (UPTC16701_1273).
- L-Glutamate => L-Glutamine. ATP + L-Glutamate + Ammonia <=> ADP + Orthophosphate + L-Glutamine (R00253, EC 6.3.1.2). Catalysed by glutamine synthetase: glnA (UPTC16701_0975).
- L-Glutamine => Ammonia + L-Glutamate. L-Glutamine + H2O <=> L-Glutamate + Ammonia (R00256, EC 3.5.1.2, 6.3.5.5). Catalysed by carbamoyl-phosphate synthase large subunit: carB (UPTC16701_1366); carbamoyl-phosphate synthase small subunit: carA (UPTC16701_0367); phosphoribosylformylglycinamidine synthase subunit PurQ / glutaminase: purQ (UPTC16701_0721).
- L-Glutamine => Carbamoyl phosphate. 2 ATP + L-Glutamine + HCO3- + H2O <=> 2 ADP + Orthophosphate + L-Glutamate + Carbamoyl phosphate (R00575, EC 6.3.5.5). Catalysed by carbamoyl-phosphate synthase large subunit: carB; carbamoyl-phosphate synthase small subunit: carA.
- L-Glutamine => D-Glucosamine 6-phosphate. L-Glutamine + D-Fructose 6-phosphate <=> L-Glutamate + D-Glucosamine 6-phosphate (R00768, EC 2.6.1.16). Catalysed by glutamine---fructose-6-phosphate transaminase (isomerizing): glmS (UPTC16701_0421).
- L-Glutamine => 5-Phosphoribosylamine. 5-Phosphoribosylamine + Diphosphate + L-Glutamate <=> L-Glutamine + 5-Phospho-alpha-D-ribose 1-diphosphate + H2O (R01072, EC 2.4.2.14). Catalysed by amidophosphoribosyltransferase: purF (UPTC16701_1379).
- (S)-1-Pyrroline-5-carboxylate <=> L-Glutamate. (S)-1-Pyrroline-5-carboxylate + NAD+ + 2 H2O <=> L-Glutamate + NADH + H+ (R00707, EC 1.2.1.88). Catalysed by RHH-type transcriptional regulator, proline utilization regulon repressor / proline dehydrogenase / delta 1-pyrroline-5-carboxylate dehydrogenase: putA (UPTC16701_0358).
- (S)-1-Pyrroline-5-carboxylate <=> L-Glutamate. (S)-1-Pyrroline-5-carboxylate + NADP+ + 2 H2O <=> L-Glutamate + NADPH + H+ (R00708, EC 1.2.1.88). Catalysed by RHH-type transcriptional regulator, proline utilization regulon repressor / proline dehydrogenase / delta 1-pyrroline-5-carboxylate dehydrogenase: putA.
- L-Aspartate <=> Oxaloacetate. L-Aspartate + 2-Oxoglutarate <=> Oxaloacetate + L-Glutamate (R00355, EC 2.6.1.1). Catalysed by aspartate aminotransferase: aspB (UPTC16701_0583).
- L-Asparagine => L-Aspartate. L-Asparagine + H2O <=> L-Aspartate + Ammonia (R00485, EC 3.5.1.1). Catalysed by L-asparaginase: ansB (UPTC16701_0089); L-asparaginase / beta-aspartyl-peptidase: UPTC16701_1362.
- L-Aspartate => Fumarate. L-Aspartate <=> Fumarate + Ammonia (R00490, EC 4.3.1.1). Catalysed by aspartate ammonia-lyase: aspA (UPTC16701_0149).
- L-Aspartate <=> D-Aspartate (R00491, EC 5.1.1.13). Catalysed by aspartate racemase: UPTC16701_0748.
- L-Aspartate => N6-(1,2-Dicarboxyethyl)-AMP. GTP + IMP + L-Aspartate <=> GDP + Orthophosphate + N6-(1,2-Dicarboxyethyl)-AMP (R01135, EC 6.3.4.4). Catalysed by adenylosuccinate synthase: purA (UPTC16701_0363).
- N6-(1,2-Dicarboxyethyl)-AMP => Fumarate. N6-(1,2-Dicarboxyethyl)-AMP <=> Fumarate + AMP (R01083, EC 4.3.2.2). Catalysed by adenylosuccinate lyase: purB (UPTC16701_0027).
- L-Aspartate => N-Carbamoyl-L-aspartate. Carbamoyl phosphate + L-Aspartate <=> Orthophosphate + N-Carbamoyl-L-aspartate (R01397, EC 2.1.3.2). Catalysed by aspartate carbamoyltransferase catalytic subunit: pyrB (UPTC16701_1022).
- L-Aspartate => N-(L-Arginino)succinate. ATP + L-Citrulline + L-Aspartate <=> AMP + Diphosphate + N-(L-Arginino)succinate (R01954, EC 6.3.4.5). Catalysed by argininosuccinate synthase: argG (UPTC16701_0768).
- N-(L-Arginino)succinate => Fumarate. N-(L-Arginino)succinate <=> Fumarate + L-Arginine (R01086, EC 4.3.2.1). Catalysed by argininosuccinate lyase: argH (UPTC16701_0282).
